iCN718 strain model 470.3352, a genome-scale metabolic model of Acinetobacter baumannii strain 470.3352: subsystems with one or two reactions

- H2O + 2 NAD+ + UDPglucose ⇌ 3 H+ + 2 NADH + UDP-D-glucuronate in the cytosol. UDPglucose 6-dehydrogenase (EC 1.1.1.22), encoded by ABAYE3802.
Subsystem: Pentose and glucuronate interconversions

- D-Glucose 1-phosphate + H+ + UTP C9H11N2O15P3 ⇌ Diphosphate + UDPglucose in the cytosol. UTP-glucose-1-phosphate uridylyltransferase (irreversible) (EC 2.7.7.64, 2.7.7.9), encoded by ABAYE3803.
- UDPglucose ⇌ UDPgalactose in the cytosol. UDPglucose 4-epimerase (EC 5.1.3.2), encoded by ABAYE1562.
Subsystem: Galactose metabolism

- D Glucurone C6H8O6 + 2 H2O + NAD+ ⇌ D-Glucarate + 3 H+ + NADH in the cytosol. Aldehyde dehydrogenase  D Glucuronolactone  NADH (EC 1.2.1.3), encoded by ABAYE1028 or ABAYE1460 or ABAYE2333 or ABAYE2837.
Subsystem: Ascorbate and aldarate metabolism

- CoA + Malonate semialdehyde + NAD+ → Acetyl-CoA + CO2 + NADH in the cytosol. Methylmalonate-semialdehyde dehydrogenase (malonic semialdehyde) (EC 1.2.1, 1.2.1.18, 1.2.1.27), encoded by ABAYE1296 or ABAYE3768.
Subsystem: Inositol metabolism

- 2-Oxoglutarate + O2 + Taurine C2H7NO3S → Aminoacetaldehyde + CO2 + H+ + Sulfite + Succinate in the cytosol. Taurine dioxygenase (EC 1.14.11.17), encoded by ABAYE2209.
Subsystem: Taurine and hypotaurine metabolism

- D glutamine → D-Glutamate + Ammonium in the cytosol. GMNA, encoded by ABAYE2832 or ABAYE2188.
- D-Glutamate ⇌ L-Glutamate in the cytosol. Glutamate racemase (EC 5.1.1.3), encoded by ABAYE0082 or ABAYE3395.
Subsystem: D-Glutamine and D-glutamate metabolism

- L-Alanine ⇌ D-Alanine in the cytosol. Alanine racemase (EC 5.1.1.1), encoded by ABAYE1380 or ABAYE3773.
- 2 D-Alanine + ATP C10H12N5O13P3 → ADP C10H12N5O10P2 + D-Alanyl-D-alanine + H+ + Phosphate in the cytosol. D-alanine-D-alanine ligase (reversible) (EC 6.3.2.4), encoded by ABAYE0150.
Subsystem: D-Alanine metabolism

- 7,8-Dihydrofolate + NADP+ → Folate + NADPH in the cytosol. Folate reductase (EC 1.5.1.3), encoded by ABAYE3315 or ABAYE3644.
Subsystem: Coenzymes and prosthetic groups

- ATP C10H12N5O13P3 + H2O → ADP C10H12N5O10P2 + H+ + Phosphate in the cytosol. ATP maintenance requirement (EC 3.6.1.15, 3.6.1.3, 3.6.1.5), no gene assigned.
- 46 ATP C10H12N5O13P3 + 0.03 Cav c + 0.02 Lipids c + 0.005 Lps c + 0.027 Peptido + 0.04 Phospholipid c + 0.6 protein + 0.19 RNA c → 46 ADP C10H12N5O10P2 + Biomass: total + 46 Phosphate in the cytosol. BIOMASS__3, no gene assigned.
Subsystem: Biomass and maintenance functions

- H+ [extracellular space] + Maltose C12H22O11 [extracellular space] → H+ [cytosol] + Maltose C12H22O11 [cytosol]. Maltose transport in via proton symport, no gene assigned.
Subsystem: IMAL transport

- D-Fructose [extracellular space] + Phosphoenolpyruvate [cytosol] → D-Fructose 1-phosphate [cytosol] + Pyruvate [cytosol]. D-fructose transport via PEP:Pyr PTS, no gene assigned.
Subsystem: FRU transport

- ATP C10H12N5O13P3 [cytosol] + D-Glucose [extracellular space] + H2O [cytosol] → ADP C10H12N5O10P2 [cytosol] + D-Glucose [cytosol] + H+ [cytosol] + Phosphate [cytosol]. D-glucose transport via ABC system (EC 3.6.3.17), no gene assigned.
Subsystem: GLC transport

- D Gluconate C6H11O7 [extracellular space] + H+ [extracellular space] → D Gluconate C6H11O7 [cytosol] + H+ [cytosol]. D gluconate transport via proton symport, no gene assigned.
Subsystem: GLUC transport

- ATP C10H12N5O13P3 [cytosol] + H2O [cytosol] + Maltose C12H22O11 [extracellular space] → ADP C10H12N5O10P2 [cytosol] + H+ [cytosol] + Maltose C12H22O11 [cytosol] + Phosphate [cytosol]. Maltose transport via ABC system (EC 3.6.3.19), no gene assigned.
Subsystem: MLT transport

- D-Mannitol [extracellular space] + Phosphoenolpyruvate [cytosol] → D-Mannitol 1-phosphate [cytosol] + Pyruvate [cytosol]. Mannitol transport via PEP:Pyr PTS, no gene assigned.
Subsystem: MNT transport

- N-Acetyl-D-glucosamine [extracellular space] + Phosphoenolpyruvate [cytosol] → N-Acetyl-D-glucosamine 6-phosphate [cytosol] + Pyruvate [cytosol]. N-Acetyl-D-glucosamine transport via PEP:Pyr PTS, no gene assigned.
Subsystem: NAGA transport

- ATP C10H12N5O13P3 [cytosol] + H2O [cytosol] + Sucrose C12H22O11 [extracellular space] → ADP C10H12N5O10P2 [cytosol] + H+ [cytosol] + Phosphate [cytosol] + Sucrose C12H22O11 [cytosol]. Sucrose transport in via ABC transport, no gene assigned.
Subsystem: SUC transport

- H+ [extracellular space] + Trehalose [extracellular space] → H+ [cytosol] + Trehalose [cytosol]. Trehalose transport in via proton symporter, no gene assigned.
Subsystem: TRE transport

- D-Glycerate 2-phosphate [extracellular space] + H+ [extracellular space] → D-Glycerate 2-phosphate [cytosol] + H+ [cytosol]. D Glycerate 2 phosphate transport inout via proton symport, no gene assigned.
Subsystem: 2PG transport

- 3-Phospho-D-glycerate [extracellular space] + H+ [extracellular space] → 3-Phospho-D-glycerate [cytosol] + H+ [cytosol]. 3 Phospho D glycerate transport inout via proton symport, no gene assigned.
Subsystem: 3PG transport

- 2-Oxoglutarate [extracellular space] + H+ [extracellular space] → 2-Oxoglutarate [cytosol] + H+ [cytosol]. 2 oxoglutarate reversible transport via symport, encoded by ABAYE0815.
Subsystem: AKG transport

- Citrate [extracellular space] + H+ [extracellular space] → Citrate [cytosol] + H+ [cytosol]. Citrate reversible transport via symport, no gene assigned.
Subsystem: CIT transport

- Formate [extracellular space] → Formate [cytosol]. Formate transport via diffusion, no gene assigned.
Subsystem: FORMATE transport

- H+ [extracellular space] + Isocitrate [extracellular space] → H+ [cytosol] + Isocitrate [cytosol]. Isocitrate transport inout via proton symport, no gene assigned.
Subsystem: ICIT transport

- 2 H+ [extracellular space] + L-Malate [extracellular space] → 2 H+ [cytosol] + L-Malate [cytosol]. Malate transport via proton symport (2 H), encoded by ABAYE1360 or ABAYE1202.
- L-Malate [cytosol] + Succinate [extracellular space] ⇌ L-Malate [extracellular space] + Succinate [cytosol]. SUCMALt, no gene assigned.
Subsystem: MAL transport

- H+ [extracellular space] + Succinate [extracellular space] → H+ [cytosol] + Succinate [cytosol]. Succinate transport via proton symport, encoded by ABAYE2858.
- ATP C10H12N5O13P3 [cytosol] + H2O [cytosol] + Succinate [extracellular space] → ADP C10H12N5O10P2 [cytosol] + H+ [cytosol] + Phosphate [cytosol] + Succinate [cytosol]. Succinate transport via ABC system, no gene assigned.
Subsystem: SUCC transport

- Glycolate C2H3O3 [extracellular space] → Glycolate C2H3O3 [cytosol]. Glycolate transport via diffusion, no gene assigned.
Subsystem: GLYCOLATE transport

- Nitrate [extracellular space] → Nitrate [cytosol]. Nitrate transport, extracellular, encoded by ABAYE1150 or ABAYE1725 or ABAYE1768 or ABAYE1785.
Subsystem: NO3 transport

- 3 Sodium [extracellular space] + Phosphate [extracellular space] → 3 Sodium [cytosol] + Phosphate [cytosol]. Phosphate transport in/out via three Na+ symporter, encoded by ABAYE3171.
Subsystem: PI transport

- ATP C10H12N5O13P3 [cytosol] + H2O [cytosol] + Sulfate [extracellular space] → ADP C10H12N5O10P2 [cytosol] + H+ [cytosol] + Phosphate [cytosol] + Sulfate [cytosol]. Sulfate transport via ABC system (EC 3.6.3.25), encoded by ABAYE0928 and ABAYE0926 and ABAYE0930 and ABAYE0927.
Subsystem: SLF transport

- L-Aspartate [extracellular space] + ATP C10H12N5O13P3 [cytosol] + H2O [cytosol] → ADP C10H12N5O10P2 [cytosol] + L-Aspartate [cytosol] + H+ [cytosol] + Phosphate [cytosol]. L-aspartate transport via ABC system (EC 3.6.3.21), encoded by artP [ABAYE2158] and ABAYE2160 and ABAYE2161 and ABAYE2159.
- L-Aspartate [extracellular space] + H+ [extracellular space] → L-Aspartate [cytosol] + H+ [cytosol]. L aspartate reversible transport via proton symport, encoded by ABAYE3346.
Subsystem: ASP transport

- ATP C10H12N5O13P3 [cytosol] + L-Cysteine [extracellular space] + H2O [cytosol] → ADP C10H12N5O10P2 [cytosol] + L-Cysteine [cytosol] + H+ [cytosol] + Phosphate [cytosol]. L-cysteine transport via ABC system (EC 3.6.3.21), no gene assigned.
- L-Cysteine [extracellular space] + H+ [extracellular space] → L-Cysteine [cytosol] + H+ [cytosol]. L cysteine reversible transport via proton symport, no gene assigned.
Subsystem: CYS transport

- D-Alanine [extracellular space] + H+ [extracellular space] → D-Alanine [cytosol] + H+ [cytosol]. D-alanine transport via proton symport, no gene assigned.
Subsystem: DALA transport

- D-Glutamate [extracellular space] + H+ [extracellular space] → D-Glutamate [cytosol] + H+ [cytosol]. D glutamate transport in via proton symport, no gene assigned.
Subsystem: DGLU transport

- ATP C10H12N5O13P3 [cytosol] + H2O [cytosol] + L-Histidine [extracellular space] → ADP C10H12N5O10P2 [cytosol] + H+ [cytosol] + L-Histidine [cytosol] + Phosphate [cytosol]. L-histidine transport via ABC system (EC 3.6.3.21), encoded by ABAYE1177 or ABAYE1180 or ABAYE1179 or ABAYE1178.
- H+ [extracellular space] + L-Histidine [extracellular space] → H+ [cytosol] + L-Histidine [cytosol]. L histidine reversible transport via proton symport, no gene assigned.
Subsystem: HIS transport

- ATP C10H12N5O13P3 [cytosol] + H2O [cytosol] + L-Isoleucine [extracellular space] → ADP C10H12N5O10P2 [cytosol] + H+ [cytosol] + L-Isoleucine [cytosol] + Phosphate [cytosol]. L-isoleucine transport via ABC system, no gene assigned.
- H+ [extracellular space] + L-Isoleucine [extracellular space] → H+ [cytosol] + L-Isoleucine [cytosol]. L isoleucine reversible transport via proton symport, encoded by ABAYE1619.
Subsystem: ILE transport

- ATP C10H12N5O13P3 [cytosol] + H2O [cytosol] + L-Leucine [extracellular space] → ADP C10H12N5O10P2 [cytosol] + H+ [cytosol] + L-Leucine [cytosol] + Phosphate [cytosol]. L-leucine transport via ABC system, no gene assigned.
- H+ [extracellular space] + L-Leucine [extracellular space] → H+ [cytosol] + L-Leucine [cytosol]. L leucine reversible transport via proton symport, encoded by ABAYE1619.
Subsystem: LEU transport

- ATP C10H12N5O13P3 [cytosol] + H2O [cytosol] + L-Lysine [extracellular space] → ADP C10H12N5O10P2 [cytosol] + H+ [cytosol] + L-Lysine [cytosol] + Phosphate [cytosol]. L-lysine transport via ABC system (EC 3.6.3.21), encoded by ABAYE2253.
- H+ [extracellular space] + L-Lysine [cytosol] ⇌ H+ [cytosol] + L-Lysine [extracellular space]. L lysine transport out via proton antiport reversible, encoded by ABAYE0237 or ABAYE2263 or ABAYE2673.
Subsystem: LYS transport

- ATP C10H12N5O13P3 [cytosol] + H2O [cytosol] + L-Methionine [extracellular space] → ADP C10H12N5O10P2 [cytosol] + H+ [cytosol] + L-Methionine [cytosol] + Phosphate [cytosol]. L-methionine transport via ABC system, encoded by (ABAYE1365 or ABAYE2168 or ABAYE2167 or ABAYE2638) and (ABAYE2170 or ABAYE1363).
- H+ [extracellular space] + L-Methionine [extracellular space] → H+ [cytosol] + L-Methionine [cytosol]. L methionine reversible transport via proton symport, no gene assigned.
Subsystem: MET transport

- H+ [extracellular space] + L-Phenylalanine [extracellular space] → H+ [cytosol] + L-Phenylalanine [cytosol]. L phenylalanine reversible transport via proton symport, encoded by ABAYE1600 and (ABAYE1031 or ABAYE0069 or ABAYE0720).
- L-Phenylalanine [extracellular space] → L-Phenylalanine [cytosol]. L-phenylalanine transport via diffusion (extracellular to cytosol), no gene assigned.
Subsystem: PHE transport

- ATP C10H12N5O13P3 [cytosol] + H2O [cytosol] + L-Serine [extracellular space] → ADP C10H12N5O10P2 [cytosol] + H+ [cytosol] + Phosphate [cytosol] + L-Serine [cytosol]. L-serine transport via ABC system, no gene assigned.
- H+ [extracellular space] + L-Serine [extracellular space] → H+ [cytosol] + L-Serine [cytosol]. L serine reversible transport via proton symport, no gene assigned.
Subsystem: SER transport

- ATP C10H12N5O13P3 [cytosol] + H2O [cytosol] + L-Threonine [extracellular space] → ADP C10H12N5O10P2 [cytosol] + H+ [cytosol] + Phosphate [cytosol] + L-Threonine [cytosol]. L-threonine transport via ABC system, no gene assigned.
- H+ [extracellular space] + L-Threonine [extracellular space] → H+ [cytosol] + L-Threonine [cytosol]. L threonine reversible transport via proton symport, no gene assigned.
Subsystem: THR transport

- H+ [extracellular space] + L-Tryptophan [extracellular space] → H+ [cytosol] + L-Tryptophan [cytosol]. L tryptophan reversible transport via proton symport, encoded by ABAYE1031 or ABAYE0069 or ABAYE0720.
Subsystem: TRP transport

- H+ [extracellular space] + L-Tyrosine [extracellular space] → H+ [cytosol] + L-Tyrosine [cytosol]. L tyrosine reversible transport via proton symport, encoded by ABAYE1031 or ABAYE0069 or ABAYE0720.
- L-Tyrosine [extracellular space] → L-Tyrosine [cytosol]. L-tyrosine transport, no gene assigned.
Subsystem: TYR transport

- ATP C10H12N5O13P3 [cytosol] + H2O [cytosol] + L-Valine [extracellular space] → ADP C10H12N5O10P2 [cytosol] + H+ [cytosol] + Phosphate [cytosol] + L-Valine [cytosol]. L-valine transport via ABC system, no gene assigned.
- H+ [extracellular space] + L-Valine [extracellular space] → H+ [cytosol] + L-Valine [cytosol]. L valine reversible transport via proton symport, encoded by ABAYE1619.
Subsystem: VAL transport

- H+ [extracellular space] + D-Serine [extracellular space] → H+ [cytosol] + D-Serine [cytosol]. D-serine transport via proton symport, no gene assigned.
Subsystem: DSER transport

- ATP C10H12N5O13P3 [cytosol] + H2O [cytosol] + Ornithine [extracellular space] → ADP C10H12N5O10P2 [cytosol] + H+ [cytosol] + Ornithine [cytosol] + Phosphate [cytosol]. Ornithine transport via ABC system (EC 3.6.3.21), encoded by ABAYE2253.
Subsystem: ORN transport

- ATP C10H12N5O13P3 [cytosol] + H2O [cytosol] + Putrescine [extracellular space] → ADP C10H12N5O10P2 [cytosol] + H+ [cytosol] + Phosphate [cytosol] + Putrescine [cytosol]. Putrescine transport via ABC system (EC 3.6.3.31), no gene assigned.
Subsystem: PTRC transport

- ATP C10H12N5O13P3 [cytosol] + H2O [cytosol] + Spermidine [extracellular space] → ADP C10H12N5O10P2 [cytosol] + H+ [cytosol] + Phosphate [cytosol] + Spermidine [cytosol]. Spermidine transport via ABC system (EC 3.6.3.31), no gene assigned.
Subsystem: SPRMD transport

- Urea CH4N2O [extracellular space] → Urea CH4N2O [cytosol]. Urea transport via facilitate diffusion, no gene assigned.
Subsystem: UREA transport

- Choline C5H14NO [extracellular space] + H+ [extracellular space] → Choline C5H14NO [cytosol] + H+ [cytosol]. Choline transport via proton symport, encoded by ABAYE2963 or (ABAYE2864 or ABAYE2865 or ABAYE0190).
Subsystem: CHOLINE transport

- Adenosine [extracellular space] + H+ [extracellular space] → Adenosine [cytosol] + H+ [cytosol]. Adenosine transport in via proton symport, no gene assigned.
Subsystem: ADN transport

- Cytidine [extracellular space] + H+ [extracellular space] → Cytidine [cytosol] + H+ [cytosol]. Cytidine transport in via proton symport, no gene assigned.
Subsystem: CYTD transport

- Deoxyadenosine [extracellular space] + H+ [extracellular space] → Deoxyadenosine [cytosol] + H+ [cytosol]. Deoxyadenosine transport in via proton symport, no gene assigned.
Subsystem: DA transport

- Deoxycytidine [extracellular space] + H+ [extracellular space] → Deoxycytidine [cytosol] + H+ [cytosol]. Deoxycytidine transport in via proton symport, no gene assigned.
Subsystem: DC transport

- Deoxyguanosine [extracellular space] + H+ [extracellular space] → Deoxyguanosine [cytosol] + H+ [cytosol]. Deoxyguanosine transport in via proton symport, no gene assigned.
Subsystem: DG transport

- H+ [extracellular space] + Thymidine C10H14N2O5 [extracellular space] → H+ [cytosol] + Thymidine C10H14N2O5 [cytosol]. Thymidine transport in via proton symport, no gene assigned.
Subsystem: DT transport

- Deoxyuridine [extracellular space] + H+ [extracellular space] → Deoxyuridine [cytosol] + H+ [cytosol]. Deoxyuridine transport in via proton symport, no gene assigned.
Subsystem: DU transport

- Guanosine [extracellular space] + H+ [extracellular space] → Guanosine [cytosol] + H+ [cytosol]. Guanosine transport in via proton symport, no gene assigned.
Subsystem: GSN transport

- H+ [extracellular space] + Uridine [extracellular space] → H+ [cytosol] + Uridine [cytosol]. Uridine transport in via proton symport, no gene assigned.
Subsystem: URI transport

- Cytosine [extracellular space] + H+ [extracellular space] → Cytosine [cytosol] + H+ [cytosol]. Cytosine transport in via proton symport, encoded by ABAYE2331 or ABAYE2145.
Subsystem: CT transport

- H+ [extracellular space] + Xanthine [extracellular space] → H+ [cytosol] + Xanthine [cytosol]. Xanthine transport in via proton symport, encoded by ABAYE0645.
Subsystem: XAN transport

- H+ [extracellular space] + Uracil [extracellular space] → H+ [cytosol] + Uracil [cytosol]. Uracil transport in via proton symport, encoded by ABAYE0027 or (ABAYE2331 or ABAYE2145).
Subsystem: URA transport

- ATP C10H12N5O13P3 [cytosol] + H2O [cytosol] + Taurine C2H7NO3S [extracellular space] → ADP C10H12N5O10P2 [cytosol] + H+ [cytosol] + Phosphate [cytosol] + Taurine C2H7NO3S [cytosol]. Taurine transport via ABC system (EC 3.6.3.36), encoded by tauB [ABAYE2211] or ABAYE2210 or ABAYE2212 or ((ABAYE3841 or ABAYE3840) and ABAYE3843 and ssuB [ABAYE3844]).
Subsystem: TR transport

- Ethanolamine [extracellular space] + H+ [extracellular space] → Ethanolamine [cytosol] + H+ [cytosol]. Ethanolamine transport inout via proton symport, no gene assigned.
Subsystem: ETHA transport

- ATP C10H12N5O13P3 [cytosol] + Glycine betaine [extracellular space] + H2O [cytosol] → ADP C10H12N5O10P2 [cytosol] + Glycine betaine [cytosol] + H+ [cytosol] + Phosphate [cytosol]. Glycine betaine transport via ABC system, encoded by ABAYE3090.
Subsystem: BETAINE transport

- Benzoate [extracellular space] → Benzoate [cytosol]. Benzoate transport (diffusion), no gene assigned.
Subsystem: BZ transport

- N-Carbamoyl-beta-alanine + L-Glutamate + H+ → Gamma-Glutamyl-beta-cyanoalanine in the cytosol. GGGTPP1, encoded by ABAYE2905.
- 3-Aminopropiononitrile + L-Glutamate + H+ → Gamma-Glutamyl-beta-aminopropiononitrile in the cytosol. GGGTPP2, encoded by ABAYE2905.
Subsystem: Cyanoamino acid metabolism

- H+ + Pyruvate + Thiamine diphosphate → 2-(alpha-Hydroxyethyl)thiamine diphosphate + CO2 in the cytosol. Acetolactate synthase (step 1), no gene assigned.
Subsystem: Glycolysis/Gluconeogensis/Butanoate metabolism

- 3 Malonyl-[acyl-carrier protein] + 6 NADPH + Propanoyl-ACP → 3 Acyl carrier protein + 3 CO2 + 6 NADP+ + Nonanoyl-ACP in the cytosol. NONACP, encoded by ABAYE1514 or ABAYE1706 or ABAYE2246 or (ABAYE2992 and ABAYE3250 and ABAYE2951 and ABAYE2562 and ABAYE1586).
Subsystem: Fatty acid biosynthesis             (nonanoic acid; c9:0)

- Acetyl-ACP + 4 Malonyl-[acyl-carrier protein] + 8 NADPH → 4 Acyl carrier protein + 4 CO2 + Decanoyl acyl carrier protein + 8 NADP+ in the cytosol. DECACP, encoded by ABAYE1514 or ABAYE1706 or ABAYE2246 or (ABAYE2992 and ABAYE3250 and ABAYE2951 and ABAYE2562 and ABAYE1586).
Subsystem: Fatty acid biosynthesis             (decanoic acid; c10:0)

- 4 Malonyl-[acyl-carrier protein] + 8 NADPH + Propanoyl-ACP → 4 Acyl carrier protein + 4 CO2 + 8 NADP+ + Undecanoyl-ACP in the cytosol. UNDACP, encoded by ABAYE1514 or ABAYE1706 or ABAYE2246 or (ABAYE2992 and ABAYE3250 and ABAYE2951 and ABAYE2562 and ABAYE1586).
Subsystem: Fatty acid biosynthesis         (undecanoic acid; c11:0)

- Acetyl-ACP + 5 Malonyl-[acyl-carrier protein] + 10 NADPH → 5 Acyl carrier protein + 5 CO2 + Dodecanoyl-ACP + 10 NADP+ in the cytosol. DODECACP, encoded by ABAYE1514 or ABAYE1706 or ABAYE2246 or (ABAYE2992 and ABAYE3250 and ABAYE2951 and ABAYE2562 and ABAYE1586).
Subsystem: Fatty acid biosynthesis         (dodecanoic acid; c12:0)

- 5 Malonyl-[acyl-carrier protein] + 10 NADPH + Propanoyl-ACP → 5 Acyl carrier protein + 5 CO2 + 10 NADP+ + Tridecanoyl-ACP in the cytosol. TRIACP, encoded by ABAYE1514 or ABAYE1706 or ABAYE2246 or (ABAYE2992 and ABAYE3250 and ABAYE2951 and ABAYE2562 and ABAYE1586).
Subsystem: Fatty acid biosynthesis           (tridecanoic acid; c13:0)

- Acetyl-ACP + 6 Malonyl-[acyl-carrier protein] + 12 NADPH → 6 Acyl carrier protein + 6 CO2 + 12 NADP+ + Tetradecanoyl-ACP in the cytosol. TETACP, encoded by ABAYE1514 or ABAYE1706 or ABAYE2246 or (ABAYE2992 and ABAYE3250 and ABAYE2951 and ABAYE2562 and ABAYE1586).
Subsystem: Fatty acid biosynthesis       (tetradecanoic acid; c14:0)

- 6 Malonyl-[acyl-carrier protein] + 12 NADPH + Propanoyl-ACP → 6 Acyl carrier protein + 6 CO2 + 12 NADP+ + Pentadecanoyl-ACP in the cytosol. PENACP, encoded by ABAYE1514 or ABAYE1706 or ABAYE2246 or (ABAYE2992 and ABAYE3250 and ABAYE2951 and ABAYE2562 and ABAYE1586).
Subsystem: Fatty acid biosynthesis     (pentadecanoic acid; c15:0)

- 6 Malonyl-[acyl-carrier protein] + 11 NADPH + Propanoyl-ACP → 6 Acyl carrier protein + 6 CO2 + 11 NADP+ + Pentadecenoyl-ACP in the cytosol. PENEACP, encoded by ABAYE1514 or ABAYE1706 or ABAYE2246 or (ABAYE2992 and ABAYE3250 and ABAYE2951 and ABAYE2562 and ABAYE1586).
Subsystem: Fatty acid biosynthesis     (pentadecenoic acid; c15:1)

- Acetyl-ACP + 7 Malonyl-[acyl-carrier protein] + 14 NADPH → 7 Acyl carrier protein + 7 CO2 + Hexanoyl acyl carrier protein + 14 NADP+ in the cytosol. HEXACP, encoded by ABAYE1514 or ABAYE1706 or ABAYE2246 or (ABAYE2992 and ABAYE3250 and ABAYE2951 and ABAYE2562 and ABAYE1586).
Subsystem: Fatty acid biosynthesis      (hexadecanoic acid; c16:0)

- Acetyl-ACP + 7 Malonyl-[acyl-carrier protein] + 13 NADPH → 7 Acyl carrier protein + 7 CO2 + Hexadecenoyl-ACP + 13 NADP+ in the cytosol. HEXEACP, encoded by ABAYE1514 or ABAYE1706 or ABAYE2246 or (ABAYE2992 and ABAYE3250 and ABAYE2951 and ABAYE2562 and ABAYE1586).
Subsystem: Fatty acid biosynthesis      (hexadecenoic acid; c16:1)

- 7 Malonyl-[acyl-carrier protein] + 14 NADPH + Propanoyl-ACP → 7 Acyl carrier protein + 7 CO2 + Heptadecanoyl-ACP + 14 NADP+ in the cytosol. HEPACP, encoded by ABAYE1514 or ABAYE1706 or ABAYE2246 or (ABAYE2992 and ABAYE3250 and ABAYE2951 and ABAYE2562 and ABAYE1586).
Subsystem: Fatty acid biosynthesis     (heptadecanoic acid; c17:0)

- 7 Malonyl-[acyl-carrier protein] + 13 NADPH + Propanoyl-ACP → 7 Acyl carrier protein + 7 CO2 + Heptadecenoyl-ACP + 13 NADP+ in the cytosol. HEPEACP, encoded by ABAYE1514 or ABAYE1706 or ABAYE2246 or (ABAYE2992 and ABAYE3250 and ABAYE2951 and ABAYE2562 and ABAYE1586).
Subsystem: Fatty acid biosynthesis     (heptadecenoic acid; c17:1)

- Acetyl-ACP + 8 Malonyl-[acyl-carrier protein] + 16 NADPH → 8 Acyl carrier protein + 8 CO2 + 16 NADP+ + Octanoyl acyl carrier protein in the cytosol. OCTACP, encoded by ABAYE1514 or ABAYE1706 or ABAYE2246 or (ABAYE2992 and ABAYE3250 and ABAYE2951 and ABAYE2562 and ABAYE1586).
Subsystem: Fatty acid biosynthesis      (octadecanoic acid; c18:0)

- Acetyl-ACP + 8 Malonyl-[acyl-carrier protein] + 15 NADPH → 8 Acyl carrier protein + 8 CO2 + 15 NADP+ + Octadecenoyl-ACP in the cytosol. OCTEACP, encoded by ABAYE1514 or ABAYE1706 or ABAYE2246 or (ABAYE2992 and ABAYE3250 and ABAYE2951 and ABAYE2562 and ABAYE1586).
Subsystem: Fatty acid biosynthesis      (octadecenoic acid; c18:1)

- 8 Malonyl-[acyl-carrier protein] + 16 NADPH + Propanoyl-ACP → 8 Acyl carrier protein + 8 CO2 + 16 NADP+ + Nonadecanoyl-ACP in the cytosol. NONAACP, encoded by ABAYE1514 or ABAYE1706 or ABAYE2246 or (ABAYE2992 and ABAYE3250 and ABAYE2951 and ABAYE2562 and ABAYE1586).
Subsystem: Fatty acid biosynthesis     (nonadecanoic acid; c19:0)

- 8 Malonyl-[acyl-carrier protein] + 15 NADPH + Propanoyl-ACP → 8 Acyl carrier protein + 8 CO2 + 15 NADP+ + Nonadecenoyl-ACP in the cytosol. NONEACP, encoded by ABAYE1514 or ABAYE1706 or ABAYE2246 or (ABAYE2992 and ABAYE3250 and ABAYE2951 and ABAYE2562 and ABAYE1586).
Subsystem: Fatty acid biosynthesis     (nonadecenoic acid; c19:1)

- Acetyl-ACP + 9 Malonyl-[acyl-carrier protein] + 18 NADPH → 9 Acyl carrier protein + 9 CO2 + Eicosanoyl-ACP + 18 NADP+ in the cytosol. EICACP, encoded by ABAYE1514 or ABAYE1706 or ABAYE2246 or (ABAYE2992 and ABAYE3250 and ABAYE2951 and ABAYE2562 and ABAYE1586).
Subsystem: Fatty acid biosynthesis          (eicosanoic acid; c20:0)

- ATP C10H12N5O13P3 + 5 CoA + Decanoic acid + 4 FAD + 4 NAD+ → 5 Acetyl-CoA + AMP C10H12N5O7P + 4 FADH2 + 4 NADH + Diphosphate in the cytosol. DECACID, encoded by ABAYE3678 and ABAYE1145 and (ABAYE0436 or ABAYE1204) and (ABAYE1411 or ABAYE2460 or ABAYE3470) and (ABAYE0482 or ABAYE0915 or ABAYE2065 or ABAYE2290 or ABAYE2304 or ABAYE2311 or ABAYE2369 or ABAYE2370 or ABAYE2852 or ABAYE3186 or ABAYE3470 or ABAYE3763 or ABAYE3764) and ABAYE3097 and ABAYE3471.
Subsystem: Fatty acid metabolism           (decanoic acid; c10:0)

- ATP C10H12N5O13P3 + 6 CoA + Dodecanoic acid + 5 FAD + 5 NAD+ → 6 Acetyl-CoA + AMP C10H12N5O7P + 5 FADH2 + 5 NADH + Diphosphate in the cytosol. DODECACID, encoded by ABAYE3678 and ABAYE1145 and (ABAYE0436 or ABAYE1204) and (ABAYE1411 or ABAYE2460 or ABAYE3470) and (ABAYE0482 or ABAYE0915 or ABAYE2065 or ABAYE2290 or ABAYE2304 or ABAYE2311 or ABAYE2369 or ABAYE2370 or ABAYE2852 or ABAYE3186 or ABAYE3470 or ABAYE3763 or ABAYE3764) and ABAYE3097 and ABAYE3471.
Subsystem: Fatty acid metabolism           (dodecanoic acid; c12:0)

- ATP C10H12N5O13P3 + 7 CoA + 6 FAD + 6 NAD+ + Tetradecanoic acid → 7 Acetyl-CoA + AMP C10H12N5O7P + 6 FADH2 + 6 NADH + Diphosphate in the cytosol. TETDECACID, encoded by ABAYE3678 and ABAYE1145 and (ABAYE0436 or ABAYE1204) and (ABAYE1411 or ABAYE2460 or ABAYE3470) and (ABAYE0482 or ABAYE0915 or ABAYE2065 or ABAYE2290 or ABAYE2304 or ABAYE2311 or ABAYE2369 or ABAYE2370 or ABAYE2852 or ABAYE3186 or ABAYE3470 or ABAYE3763 or ABAYE3764) and ABAYE3097 and ABAYE3471.
Subsystem: Fatty acid metabolism        (tetradecanoic acid; c14:0)

- ATP C10H12N5O13P3 + 7 CoA + 6 FAD + 6 NAD+ + Pentadecanoic acid → 6 Acetyl-CoA + AMP C10H12N5O7P + 6 FADH2 + 6 NADH + Propanoyl-CoA + Diphosphate in the cytosol. PENDECACID, encoded by ABAYE3678 and ABAYE1145 and (ABAYE0436 or ABAYE1204) and (ABAYE1411 or ABAYE2460 or ABAYE3470) and (ABAYE0482 or ABAYE0915 or ABAYE2065 or ABAYE2290 or ABAYE2304 or ABAYE2311 or ABAYE2369 or ABAYE2370 or ABAYE2852 or ABAYE3186 or ABAYE3470 or ABAYE3763 or ABAYE3764) and ABAYE3097 and ABAYE3471.
Subsystem: Fatty acid metabolism      (pentadecanoic acid; c15:0)

- ATP C10H12N5O13P3 + 8 CoA + 7 FAD + Hexadecanoic acid + 7 NAD+ → 8 Acetyl-CoA + AMP C10H12N5O7P + 7 FADH2 + 7 NADH + Diphosphate in the cytosol. HEXDECACID, encoded by ABAYE3678 and ABAYE1145 and (ABAYE0436 or ABAYE1204) and (ABAYE1411 or ABAYE2460 or ABAYE3470) and (ABAYE0482 or ABAYE0915 or ABAYE2065 or ABAYE2290 or ABAYE2304 or ABAYE2311 or ABAYE2369 or ABAYE2370 or ABAYE2852 or ABAYE3186 or ABAYE3470 or ABAYE3763 or ABAYE3764) and ABAYE3097 and ABAYE3471.
Subsystem: Fatty acid metabolism       (hexadecanoic acid; c16:0)

- ATP C10H12N5O13P3 + 8 CoA + 7 FAD + Hexadecenoic acid + 7 NAD+ → 8 Acetyl-CoA + AMP C10H12N5O7P + 7 FADH2 + 7 NADH + Diphosphate in the cytosol. HEXEDECACID, encoded by ABAYE3678 and ABAYE1145 and (ABAYE0436 or ABAYE1204) and (ABAYE1411 or ABAYE2460 or ABAYE3470) and (ABAYE0482 or ABAYE0915 or ABAYE2065 or ABAYE2290 or ABAYE2304 or ABAYE2311 or ABAYE2369 or ABAYE2370 or ABAYE2852 or ABAYE3186 or ABAYE3470 or ABAYE3763 or ABAYE3764) and ABAYE3097 and ABAYE3471.
Subsystem: Fatty acid metabolism       (hexadecenoic acid; c16:1)

- ATP C10H12N5O13P3 + 8 CoA + 7 FAD + Heptadecanoic acid + 7 NAD+ → 7 Acetyl-CoA + AMP C10H12N5O7P + 7 FADH2 + 7 NADH + Propanoyl-CoA + Diphosphate in the cytosol. HEPDECACID, encoded by ABAYE3678 and ABAYE1145 and (ABAYE0436 or ABAYE1204) and (ABAYE1411 or ABAYE2460 or ABAYE3470) and (ABAYE0482 or ABAYE0915 or ABAYE2065 or ABAYE2290 or ABAYE2304 or ABAYE2311 or ABAYE2369 or ABAYE2370 or ABAYE2852 or ABAYE3186 or ABAYE3470 or ABAYE3763 or ABAYE3764) and ABAYE3097 and ABAYE3471.
Subsystem: Fatty acid metabolism       (heptadecanoic acid; c17:0)

- ATP C10H12N5O13P3 + 8 CoA + 7 FAD + Heptadecenoic acid + 7 NAD+ → 7 Acetyl-CoA + AMP C10H12N5O7P + 7 FADH2 + 7 NADH + Propanoyl-CoA + Diphosphate in the cytosol. HEPEDECACID, encoded by ABAYE3678 and ABAYE1145 and (ABAYE0436 or ABAYE1204) and (ABAYE1411 or ABAYE2460 or ABAYE3470) and (ABAYE0482 or ABAYE0915 or ABAYE2065 or ABAYE2290 or ABAYE2304 or ABAYE2311 or ABAYE2369 or ABAYE2370 or ABAYE2852 or ABAYE3186 or ABAYE3470 or ABAYE3763 or ABAYE3764) and ABAYE3097 and ABAYE3471.
Subsystem: Fatty acid metabolism       (heptadecenoic acid; c17:1)

- ATP C10H12N5O13P3 + 9 CoA + 8 FAD + 8 NAD+ + Octadecanoic acid → 9 Acetyl-CoA + AMP C10H12N5O7P + 8 FADH2 + 8 NADH + Diphosphate in the cytosol. OCTDECACID, encoded by ABAYE3678 and ABAYE1145 and (ABAYE0436 or ABAYE1204) and (ABAYE1411 or ABAYE2460 or ABAYE3470) and (ABAYE0482 or ABAYE0915 or ABAYE2065 or ABAYE2290 or ABAYE2304 or ABAYE2311 or ABAYE2369 or ABAYE2370 or ABAYE2852 or ABAYE3186 or ABAYE3470 or ABAYE3763 or ABAYE3764) and ABAYE3097 and ABAYE3471.
Subsystem: Fatty acid metabolism        (octadecanoic acid; c18:0)

- ATP C10H12N5O13P3 + 9 CoA + 8 FAD + 8 NAD+ + Octadecenoic acid → 9 Acetyl-CoA + AMP C10H12N5O7P + 8 FADH2 + 8 NADH + Diphosphate in the cytosol. OCTEDECACID, encoded by ABAYE3678 and ABAYE1145 and (ABAYE0436 or ABAYE1204) and (ABAYE1411 or ABAYE2460 or ABAYE3470) and (ABAYE0482 or ABAYE0915 or ABAYE2065 or ABAYE2290 or ABAYE2304 or ABAYE2311 or ABAYE2369 or ABAYE2370 or ABAYE2852 or ABAYE3186 or ABAYE3470 or ABAYE3763 or ABAYE3764) and ABAYE3097 and ABAYE3471.
Subsystem: Fatty acid metabolism        (octadecenoic acid; c18:1)

- Ammonium [extracellular space] ⇌ Ammonium [cytosol]. Ammonia reversible transport, encoded by ABAYE0735 or ABAYE3548.
- H2O [extracellular space] ⇌ H2O [cytosol]. H2O transport via diffusion, no gene assigned.
Subsystem: Transport, Extracellular